A KEGG organism pathway
Organism: Novosphingobium sp. ES2-1 (Prokaryotes > Bacteria > Alphaproteobacteria > Novosphingobium)
Projected from a reference pathway through KEGG orthologs, so not all of it need apply to this organism.
Only part of this genome's gene assignments is listed here. (part 3 of 8)

## Reaction sequence 31
1) 3-Methyl-2-oxobutanoic acid + Acetyl-CoA <=> alpha-Isopropylmalate. alpha-Isopropylmalate + CoA <=> Acetyl-CoA + 3-Methyl-2-oxobutanoic acid + H2O (R01213, EC 2.3.3.13). Catalysed by 2-isopropylmalate synthase: leuA (IM701_06115).
2) alpha-Isopropylmalate => (2R,3S)-3-Isopropylmalate. alpha-Isopropylmalate <=> 2-Isopropylmaleate + H2O (R03968, EC 4.2.1.33). Catalysed by 3-isopropylmalate/(R)-2-methylmalate dehydratase large subunit: leuC (IM701_10840); 3-isopropylmalate/(R)-2-methylmalate dehydratase small subunit: leuD (IM701_10815), leuD (IM701_17515). Then: (2R,3S)-3-Isopropylmalate <=> 2-Isopropylmaleate + H2O (R04001, EC 4.2.1.33). Catalysed by 3-isopropylmalate/(R)-2-methylmalate dehydratase large subunit: leuC; 3-isopropylmalate/(R)-2-methylmalate dehydratase small subunit: leuD.
3) (2R,3S)-3-Isopropylmalate <=> 4-Methyl-2-oxopentanoate. (2R,3S)-3-Isopropylmalate + NAD+ <=> (2S)-2-Isopropyl-3-oxosuccinate + NADH + H+ (R04426, EC 1.1.1.85). Catalysed by 3-isopropylmalate dehydrogenase: leuB (IM701_01490). Then: 4-Methyl-2-oxopentanoate + CO2 <=> (2S)-2-Isopropyl-3-oxosuccinate (R01652). Non-enzymatic.

## Reaction sequence 32 (genes listed for only part of it)
1) Acetyl-CoA <=> Malonyl-CoA. ATP + Acetyl-CoA + HCO3- <=> ADP + Orthophosphate + Malonyl-CoA (R00742, EC 6.4.1.2). Catalysed by acetyl-CoA carboxylase, biotin carboxylase subunit: accC (IM701_06690), IM701_08440; acetyl-CoA carboxylase carboxyl transferase subunit alpha: IM701_08220; acetyl-CoA carboxylase carboxyl transferase subunit beta: IM701_11615; acetyl-CoA carboxylase biotin carboxyl carrier protein: IM701_06695.
2) Malonyl-CoA <=> Malonyl-[acyl-carrier protein]. Malonyl-CoA + Acyl-carrier protein <=> CoA + Malonyl-[acyl-carrier protein] (R01626, EC 2.3.1.39). Catalysed by [acyl-carrier-protein] S-malonyltransferase: fabD (IM701_10250).
3) From the substrate of step 1: Acetyl-CoA <=> Acetyl-[acyl-carrier protein]. Reaction R01624.
4) Acetyl-[acyl-carrier protein] + Malonyl-[acyl-carrier protein] <=> Acetoacetyl-[acp]. Reaction R04355 (fabF), as in step 1 of reaction sequence 1.
Alternative to steps 3-4: Acetyl-CoA + Malonyl-[acyl-carrier protein] <=> Acetoacetyl-[acp]. Acetyl-CoA + Malonyl-[acyl-carrier protein] <=> Acetoacetyl-[acp] + CoA + CO2 (R10707, EC 2.3.1.180). Catalysed by 3-oxoacyl-[acyl-carrier-protein] synthase III: IM701_05615.

## Reaction sequence 33
1) D-Glucose 1-phosphate <=> dTDP-glucose. dTTP + D-Glucose 1-phosphate <=> Diphosphate + dTDP-glucose (R02328, EC 2.7.7.24). Catalysed by glucose-1-phosphate thymidylyltransferase: rfbA (IM701_18210).
2) dTDP-glucose <=> dTDP-4-oxo-6-deoxy-D-glucose. dTDP-glucose <=> dTDP-4-oxo-6-deoxy-D-glucose + H2O (R06513, EC 4.2.1.46). Catalysed by dTDP-glucose 4,6-dehydratase: rfbB (IM701_18225).
3) dTDP-4-oxo-6-deoxy-D-glucose <=> dTDP-4-dehydro-beta-L-rhamnose (R06514, EC 5.1.3.13). Catalysed by dTDP-4-dehydrorhamnose 3,5-epimerase: rfbC (IM701_18215).
4) dTDP-4-dehydro-beta-L-rhamnose <=> dTDP-L-rhamnose. dTDP-L-rhamnose + NADP+ <=> dTDP-4-dehydro-beta-L-rhamnose + NADPH + H+ (R02777, EC 1.1.1.133). Catalysed by dTDP-4-dehydrorhamnose reductase: rfbD (IM701_18220).

## Reaction sequence 34 (genes listed for only part of it)
1) D-Glucose 1-phosphate <=> UDP-glucose. UTP + D-Glucose 1-phosphate <=> Diphosphate + UDP-glucose (R00289, EC 2.7.7.9). Catalysed by UTP--glucose-1-phosphate uridylyltransferase: galU (IM701_01270).
2) UDP-glucose <=> Amylose. Reaction R00292.
3) From the substrate of step 1: D-Glucose 1-phosphate <=> ADP-glucose. ATP + D-Glucose 1-phosphate <=> Diphosphate + ADP-glucose (R00948, EC 2.7.7.27). Catalysed by glucose-1-phosphate adenylyltransferase: glgC (IM701_09560).
4) ADP-glucose <=> Amylose. ADP-glucose + Amylose <=> ADP + Amylose (R02421, EC 2.4.1.21). Catalysed by starch synthase: glgA (IM701_09565).
5) Amylose <=> Starch (R02110, EC 2.4.1.18). Catalysed by 1,4-alpha-glucan branching enzyme: glgB (IM701_09555).

## Reaction sequence 35
1) Octanoyl-[acp] <=> [Lipoyl-carrier protein E2]-N6-octanoyl-L-lysine. Octanoyl-[acp] + Lipoyl-carrier protein E2 <=> [Lipoyl-carrier protein E2]-N6-octanoyl-L-lysine + Acyl-carrier protein (R12427, EC 2.3.1.181). Catalysed by lipoyl(octanoyl) transferase: lipB (IM701_15070).
2) [Lipoyl-carrier protein E2]-N6-octanoyl-L-lysine <=> Enzyme N6-(dihydrolipoyl)lysine. [Lipoyl-carrier protein E2]-N6-octanoyl-L-lysine + [Fe-S] cluster scaffold protein carrying a [4Fe-4S]2+ cluster + 2 S-Adenosyl-L-methionine + 2 Reduced [2Fe-2S] ferredoxin + 8 H+ <=> Enzyme N6-(dihydrolipoyl)lysine + [Fe-S] cluster scaffold protein + 2 Hydrogen sulfide + 4 Fe2+ + 2 L-Methionine + 2 5'-Deoxyadenosine + 2 Oxidized [2Fe-2S] ferredoxin (R12423, EC 2.8.1.8). Catalysed by lipoyl synthase: lipA (IM701_07005).
3) From the substrate of step 1: Octanoyl-[acp] <=> [Glycine cleavage system H]-N6-octanoyl-L-lysine. Octanoyl-[acp] + Glycine cleavage system H <=> [Glycine cleavage system H]-N6-octanoyl-L-lysine + Acyl-carrier protein (R12428, EC 2.3.1.181). Catalysed by lipoyl(octanoyl) transferase: lipB.
4) [Glycine cleavage system H]-N6-octanoyl-L-lysine <=> Dihydrolipoylprotein. [Glycine cleavage system H]-N6-octanoyl-L-lysine + [Fe-S] cluster scaffold protein carrying a [4Fe-4S]2+ cluster + 2 S-Adenosyl-L-methionine + 2 Reduced [2Fe-2S] ferredoxin + 8 H+ <=> Dihydrolipoylprotein + [Fe-S] cluster scaffold protein + 2 Hydrogen sulfide + 4 Fe2+ + 2 L-Methionine + 2 5'-Deoxyadenosine + 2 Oxidized [2Fe-2S] ferredoxin (R12424, EC 2.8.1.8). Catalysed by lipoyl synthase: lipA.

## Reaction sequence 36
1) Lycopene <=> gamma-Carotene (R05341, EC 5.5.1.19). Catalysed by lycopene beta-cyclase: crtY (IM701_08710).
2) gamma-Carotene <=> beta-Carotene (R03824, EC 5.5.1.19). Catalysed by lycopene beta-cyclase: crtY.
3) beta-Carotene => beta-Cryptoxanthin. beta-Carotene + 2 Reduced ferredoxin + H+ + Oxygen <=> beta-Cryptoxanthin + 2 Oxidized ferredoxin + H2O (R07558, EC 1.14.15.24). Catalysed by beta-carotene 3-hydroxylase: IM701_10850.
4) beta-Cryptoxanthin => Zeaxanthin. beta-Cryptoxanthin + 2 Reduced ferredoxin + H+ + Oxygen <=> Zeaxanthin + 2 Oxidized ferredoxin + H2O (R07559, EC 1.14.15.24). Catalysed by beta-carotene 3-hydroxylase: IM701_10850.

## Reaction sequence 37
1) 3-Phospho-D-glycerate <=> 3-Phosphonooxypyruvate. 3-Phospho-D-glycerate + NAD+ <=> 3-Phosphonooxypyruvate + NADH + H+ (R01513, EC 1.1.1.95). Catalysed by D-3-phosphoglycerate dehydrogenase / 2-oxoglutarate reductase: IM701_01390.
2) 3-Phosphonooxypyruvate <=> O-Phospho-L-serine. O-Phospho-L-serine + 2-Oxoglutarate <=> 3-Phosphonooxypyruvate + L-Glutamate (R04173, EC 2.6.1.52). Catalysed by phosphoserine aminotransferase: IM701_01395.
3) O-Phospho-L-serine <=> L-Serine. O-Phospho-L-serine + H2O <=> L-Serine + Orthophosphate (R00582, EC 3.1.3.3). Catalysed by phosphoserine phosphatase: serB (IM701_06155).

## Reaction sequence 38
1) Chorismate <=> Prephenate (R01715, EC 5.4.99.5). Catalysed by chorismate mutase: IM701_10660.
2) Prephenate <=> Phenylpyruvate. Prephenate <=> Phenylpyruvate + H2O + CO2 (R01373, EC 4.2.1.51). Catalysed by prephenate dehydratase: IM701_00925.
3) Phenylpyruvate <=> L-Phenylalanine. L-Phenylalanine + 2-Oxoglutarate <=> Phenylpyruvate + L-Glutamate (R00694, EC 2.6.1.1, 2.6.1.57, 2.6.1.9). Catalysed by aspartate aminotransferase: IM701_01290; histidinol-phosphate aminotransferase: IM701_13700; aromatic-amino-acid transaminase: IM701_12515.

## Reaction sequence 39
1) Chorismate <=> Prephenate. Reaction R01715 (IM701_10660), as in step 1 of reaction sequence 38.
2) Prephenate <=> L-Arogenate. Oxaloacetate + L-Arogenate <=> L-Aspartate + Prephenate (R01731, EC 2.6.1.57). Catalysed by aromatic-amino-acid transaminase: IM701_12515.
3) L-Arogenate <=> L-Tyrosine. L-Arogenate + NAD+ <=> L-Tyrosine + CO2 + NADH + H+ (R00732, EC 1.3.1.43). Catalysed by cyclohexadieny/prephenate dehydrogenase: IM701_13705.

## Reaction sequence 40
1) L-Glutamate <=> L-Glutamyl 5-phosphate. ATP + L-Glutamate <=> ADP + L-Glutamyl 5-phosphate (R00239, EC 2.7.2.11). Catalysed by glutamate 5-kinase: IM701_10965.
2) L-Glutamyl 5-phosphate <=> L-Glutamate 5-semialdehyde. L-Glutamate 5-semialdehyde + Orthophosphate + NADP+ <=> L-Glutamyl 5-phosphate + NADPH + H+ (R03313, EC 1.2.1.41). Catalysed by glutamate-5-semialdehyde dehydrogenase: IM701_14900.
3) L-Glutamate 5-semialdehyde <=> (S)-1-Pyrroline-5-carboxylate. L-Glutamate 5-semialdehyde <=> (S)-1-Pyrroline-5-carboxylate + H2O (R03314). Non-enzymatic.
4) (S)-1-Pyrroline-5-carboxylate <=> L-Proline. L-Proline + NADP+ <=> (S)-1-Pyrroline-5-carboxylate + NADPH + H+ (R01251, EC 1.5.1.2). Catalysed by pyrroline-5-carboxylate reductase: proC (IM701_10990).

## Reaction sequence 41
1) Propanoyl-CoA <=> (S)-Methylmalonyl-CoA. ATP + Propanoyl-CoA + HCO3- <=> ADP + Orthophosphate + (S)-Methylmalonyl-CoA (R01859, EC 6.4.1.3). Catalysed by propionyl-CoA carboxylase alpha subunit: IM701_12405; propionyl-CoA carboxylase beta subunit: IM701_12430.
2) (S)-Methylmalonyl-CoA <=> (R)-Methylmalonyl-CoA. (R)-Methylmalonyl-CoA <=> (S)-Methylmalonyl-CoA (R02765, EC 5.1.99.1). Catalysed by methylmalonyl-CoA/ethylmalonyl-CoA epimerase: mce (IM701_12420).
3) (R)-Methylmalonyl-CoA <=> Succinyl-CoA (R00833, EC 5.4.99.2). Catalysed by methylmalonyl-CoA mutase: scpA (IM701_12415).

## Reaction sequence 42
1) alpha-D-Glucose <=> alpha-D-Glucose 6-phosphate. ATP + alpha-D-Glucose <=> ADP + alpha-D-Glucose 6-phosphate (R01786, EC 2.7.1.2). Catalysed by glucokinase: IM701_08260.
2) alpha-D-Glucose 6-phosphate <=> D-Glucose 1-phosphate. D-Glucose 1-phosphate <=> alpha-D-Glucose 6-phosphate (R00959, EC 5.4.2.2). Catalysed by phosphoglucomutase: IM701_09570.
3) D-Glucose 1-phosphate <=> UDP-glucose. Reaction R00289 (galU), as in step 1 of reaction sequence 34.

## Reaction sequence 43
1) Nitrate <=> Nitrite. Nitrite + Acceptor + H2O <=> Nitrate + Reduced acceptor (R00798, EC 1.7.99.-). Catalysed by assimilatory nitrate reductase catalytic subunit: IM701_16655.
2) Nitrite <=> Ammonia. Ammonia + 3 NAD+ + 2 H2O <=> Nitrite + 3 NADH + 3 H+ (R00787, EC 1.7.1.4). Catalysed by nitrite reductase [NAD(P)H] small subunit: nirD (IM701_16660); nitrite reductase [NAD(P)H] large subunit: IM701_16665. Alternatively: Ammonia + 3 NADP+ + 2 H2O <=> Nitrite + 3 NADPH + 3 H+ (R00789, EC 1.7.1.4). Catalysed by nitrite reductase [NAD(P)H] small subunit: nirD; nitrite reductase [NAD(P)H] large subunit: IM701_16665.

## Reaction sequence 44
1) Pyruvate + Thiamin diphosphate => 2-(alpha-Hydroxyethyl)thiamine diphosphate. Pyruvate + Thiamin diphosphate <=> 2-(alpha-Hydroxyethyl)thiamine diphosphate + CO2 (R00014, EC 1.2.4.1, 2.2.1.6). Catalysed by pyruvate dehydrogenase E1 component subunit alpha: pdhA (IM701_08185); pyruvate dehydrogenase E1 component subunit beta: IM701_08180; acetolactate synthase I/II/III large subunit: IM701_05550, ilvB (IM701_06145).
2) 2-(alpha-Hydroxyethyl)thiamine diphosphate + Enzyme N6-(lipoyl)lysine <=> [Dihydrolipoyllysine-residue acetyltransferase] S-acetyldihydrolipoyllysine + Thiamin diphosphate (R03270, EC 1.2.4.1). Catalysed by pyruvate dehydrogenase E1 component subunit alpha: pdhA; pyruvate dehydrogenase E1 component subunit beta: IM701_08180.
3) [Dihydrolipoyllysine-residue acetyltransferase] S-acetyldihydrolipoyllysine => Acetyl-CoA + Enzyme N6-(dihydrolipoyl)lysine. Acetyl-CoA + Enzyme N6-(dihydrolipoyl)lysine <=> CoA + [Dihydrolipoyllysine-residue acetyltransferase] S-acetyldihydrolipoyllysine (R02569, EC 2.3.1.12). Catalysed by pyruvate dehydrogenase E2 component (dihydrolipoyllysine-residue acetyltransferase): IM701_07155, IM701_17435.
Alternative to steps 1-3: Pyruvate <=> Acetyl-CoA. Pyruvate + CoA + NAD+ <=> Acetyl-CoA + CO2 + NADH + H+ (R00209, EC 1.2.1.104). Catalysed by pyruvate dehydrogenase E1 component subunit alpha: pdhA; pyruvate dehydrogenase E1 component subunit beta: IM701_08180; dihydrolipoyl dehydrogenase: lpdA; pyruvate dehydrogenase E2 component (dihydrolipoyllysine-residue acetyltransferase): IM701_07155, IM701_17435. Alternatively: 2 Reduced ferredoxin + Acetyl-CoA + CO2 + 2 H+ <=> 2 Oxidized ferredoxin + Pyruvate + CoA (R01196, EC 1.2.7.11). Catalysed by 2-oxoglutarate/2-oxoacid ferredoxin oxidoreductase subunit alpha: IM701_09000; 2-oxoglutarate/2-oxoacid ferredoxin oxidoreductase subunit beta: IM701_08995.
4) Enzyme N6-(dihydrolipoyl)lysine <=> Enzyme N6-(lipoyl)lysine. Reaction R07618 (lpdA), as in step 6 of reaction sequence 4.

## Reaction sequence 45
1) Phosphatidate <=> CDP-diacylglycerol. CTP + Phosphatidate <=> Diphosphate + CDP-diacylglycerol (R01799, EC 2.7.7.41). Catalysed by phosphatidate cytidylyltransferase: IM701_10530.
2) CDP-diacylglycerol <=> Phosphatidylserine. CDP-diacylglycerol + L-Serine <=> CMP + Phosphatidylserine (R01800, EC 2.7.8.8). Catalysed by CDP-diacylglycerol---serine O-phosphatidyltransferase: IM701_10565.
3) Phosphatidylserine <=> Phosphatidylethanolamine. Phosphatidylserine <=> Phosphatidylethanolamine + CO2 (R02055, EC 4.1.1.65). Catalysed by phosphatidylserine decarboxylase: IM701_10570.

## Reaction sequence 46
1) Carbamoyl phosphate + L-Ornithine <=> L-Citrulline. Carbamoyl phosphate + L-Ornithine <=> Orthophosphate + L-Citrulline (R01398, EC 2.1.3.3). Catalysed by ornithine carbamoyltransferase: argF (IM701_02820).
2) L-Citrulline + L-Aspartate <=> N-(L-Arginino)succinate. ATP + L-Citrulline + L-Aspartate <=> AMP + Diphosphate + N-(L-Arginino)succinate (R01954, EC 6.3.4.5). Catalysed by argininosuccinate synthase: IM701_05110.
3) N-(L-Arginino)succinate <=> L-Arginine + Fumarate. N-(L-Arginino)succinate <=> Fumarate + L-Arginine (R01086, EC 4.3.2.1). Catalysed by argininosuccinate lyase: argH (IM701_01405).

## Reaction sequence 47
1) D-Fructose 6-phosphate <=> D-Mannose 6-phosphate. D-Mannose 6-phosphate <=> D-Fructose 6-phosphate (R00772, EC 5.3.1.8). Catalysed by mannose-6-phosphate isomerase: IM701_01370.
2) D-Mannose 6-phosphate <=> D-Mannose 1-phosphate (R01818, EC 5.4.2.8). Catalysed by phosphomannomutase: IM701_14550, IM701_15725.
3) D-Mannose 1-phosphate <=> GDP-mannose. GTP + D-Mannose 1-phosphate <=> Diphosphate + GDP-mannose (R00885, EC 2.7.7.13). Catalysed by mannose-1-phosphate guanylyltransferase: IM701_01365.

## Reaction sequence 48
1) L-Serine <=> O-Acetyl-L-serine. L-Serine + Acetyl-CoA <=> O-Acetyl-L-serine + CoA (R00586, EC 2.3.1.30). Catalysed by serine O-acetyltransferase: IM701_03190.
2) O-Acetyl-L-serine + Hydrogen sulfide <=> L-Cysteine. O-Acetyl-L-serine + Hydrogen sulfide <=> L-Cysteine + Acetate (R00897, EC 2.5.1.47). Catalysed by cysteine synthase: cysK (IM701_06555), IM701_11095.

## Reaction sequence 49
1) L-Glutamate <=> gamma-L-Glutamyl-L-cysteine. ATP + L-Glutamate + L-Cysteine <=> ADP + Orthophosphate + gamma-L-Glutamyl-L-cysteine (R00894, EC 6.3.2.2). Catalysed by glutamate---cysteine ligase: IM701_03420.
2) gamma-L-Glutamyl-L-cysteine <=> Glutathione. ATP + gamma-L-Glutamyl-L-cysteine + Glycine <=> ADP + Orthophosphate + Glutathione (R00497, EC 6.3.2.3). Catalysed by glutathione synthase: gshB (IM701_06675).

## Reaction sequence 50
1) (S)-Malate <=> Pyruvate + CO2. (S)-Malate + NADP+ <=> Pyruvate + CO2 + NADPH + H+ (R00216, EC 1.1.1.40). Catalysed by malate dehydrogenase (oxaloacetate-decarboxylating)(NADP+): IM701_00500.
2) Pyruvate <=> Phosphoenolpyruvate. ATP + Pyruvate + Orthophosphate <=> AMP + Phosphoenolpyruvate + Diphosphate (R00206, EC 2.7.9.1). Catalysed by pyruvate, orthophosphate dikinase: IM701_06515, IM701_21190.

## Reaction sequence 51
1) L-Proline <=> (S)-1-Pyrroline-5-carboxylate. L-Proline + Quinone <=> (S)-1-Pyrroline-5-carboxylate + Hydroquinone (R01253, EC 1.5.5.2). Catalysed by RHH-type transcriptional regulator, proline utilization regulon repressor / proline dehydrogenase / delta 1-pyrroline-5-carboxylate dehydrogenase: putA (IM701_09860).
2) (S)-1-Pyrroline-5-carboxylate <=> L-Glutamate 5-semialdehyde. L-Glutamate 5-semialdehyde <=> (S)-1-Pyrroline-5-carboxylate + H2O (R03314). Non-enzymatic.
3) L-Glutamate 5-semialdehyde <=> L-Glutamate. L-Glutamate 5-semialdehyde + NADP+ + H2O <=> L-Glutamate + NADPH + H+ (R13148, EC 1.2.1.88). Catalysed by RHH-type transcriptional regulator, proline utilization regulon repressor / proline dehydrogenase / delta 1-pyrroline-5-carboxylate dehydrogenase: putA.

## Reaction sequence 52
1) GDP-mannose <=> GDP-4-dehydro-6-deoxy-D-mannose. GDP-mannose <=> GDP-4-dehydro-6-deoxy-D-mannose + H2O (R00888, EC 4.2.1.47). Catalysed by GDPmannose 4,6-dehydratase: gmd (IM701_18370).
2) GDP-4-dehydro-6-deoxy-D-mannose <=> GDP-L-fucose. GDP-L-fucose + NADP+ <=> GDP-4-dehydro-6-deoxy-D-mannose + NADPH + H+ (R05692, EC 1.1.1.271). Catalysed by GDP-L-fucose synthase: IM701_18365.

## Reaction sequence 53
1) UDP-glucose <=> UDP-glucuronate. UDP-glucose + H2O + 2 NAD+ <=> UDP-glucuronate + 2 NADH + 2 H+ (R00286, EC 1.1.1.22). Catalysed by UDPglucose 6-dehydrogenase: IM701_00705, IM701_18200.
2) UDP-glucuronate <=> UDP-D-galacturonate (R01385, EC 5.1.3.6). Catalysed by UDP-glucuronate 4-epimerase: IM701_01995.

## Reaction sequence 54
1) UDP-N-acetyl-alpha-D-glucosamine <=> UDP-N-acetyl-D-mannosamine (R00420, EC 5.1.3.14). Catalysed by UDP-N-acetylglucosamine 2-epimerase (non-hydrolysing): wecB (IM701_01985).
2) UDP-N-acetyl-D-mannosamine <=> UDP-N-acetyl-D-mannosaminouronate. UDP-N-acetyl-D-mannosamine + 2 NAD+ + H2O <=> UDP-N-acetyl-D-mannosaminouronate + 2 NADH + 2 H+ (R03317, EC 1.1.1.336). Catalysed by UDP-N-acetyl-D-mannosaminuronic acid dehydrogenase: wecC (IM701_01980).

## Reaction sequence 55 (genes listed for only part of it)
1) Acetyl-CoA <=> Pyruvate. Reaction R01196 (IM701_09000, IM701_08995), as in the alternative to steps 1-3 of reaction sequence 44.
2) Pyruvate <=> Phosphoenolpyruvate. Reaction R00206 (IM701_06515, IM701_21190), as in step 2 of reaction sequence 50.
3) Phosphoenolpyruvate <=> Oxaloacetate. Orthophosphate + Oxaloacetate <=> H2O + Phosphoenolpyruvate + CO2 (R00345, EC 4.1.1.31). Catalysed by phosphoenolpyruvate carboxylase: IM701_05245.
Alternative to steps 2-3: Pyruvate <=> Oxaloacetate. ATP + Pyruvate + HCO3- <=> ADP + Orthophosphate + Oxaloacetate (R00344, EC 6.4.1.1). Catalysed by pyruvate carboxylase: IM701_20935.
4) Oxaloacetate <=> (S)-Malate. Reaction R00342 (mdh), as in step 10 of reaction sequence 4.
5) (S)-Malate <=> Fumarate. Reaction R01082 (IM701_00130, fumC), as in step 9 of reaction sequence 4.
6) Fumarate <=> Succinate. Reaction R02164 (IM701_09055, IM701_05830, sdhC, sdhD), as in step 8 of reaction sequence 4.
7) Succinate <=> Succinyl-CoA. Reaction R00405 (sucD, sucC), as in step 7 of reaction sequence 4.
8) Succinyl-CoA <=> 2-Oxoglutarate. Reaction R01197 (IM701_09000, IM701_08995), as in the alternative to steps 4-5 of reaction sequence 4.
9) 2-Oxoglutarate <=> Isocitrate. Reaction R00267 (IM701_11700), as in step 3 of reaction sequence 4.
10) Isocitrate <=> cis-Aconitate. Reaction R01900 (acnA), as in step 2 of reaction sequence 4.
11) cis-Aconitate <=> Citrate. Reaction R01325 (acnA), as in step 2 of reaction sequence 4.
12) Citrate <=> (3S)-Citryl-CoA. Reaction R01322.
13) (3S)-Citryl-CoA <=> Oxaloacetate + Acetyl-CoA. Reaction R00354.

## Reaction sequence 56 (genes listed for only part of it)
1) CO2 + D-Ribulose 1,5-bisphosphate <=> 3-Phospho-D-glycerate. Reaction R00024.
2) 3-Phospho-D-glycerate <=> 3-Phospho-D-glyceroyl phosphate. Reaction R01512 (IM701_07300), as in step 4 of reaction sequence 12.
3) 3-Phospho-D-glyceroyl phosphate <=> D-Glyceraldehyde 3-phosphate. Reaction R01061 (gap), as in step 5 of reaction sequence 12.
4) D-Glyceraldehyde 3-phosphate <=> Glycerone phosphate. Reaction R01015 (IM701_08100), as in step 6 of reaction sequence 12.
5) D-Glyceraldehyde 3-phosphate + Glycerone phosphate <=> D-Fructose 1,6-bisphosphate. Reaction R01068 (IM701_07295), as in step 7 of reaction sequence 12.
6) D-Fructose 1,6-bisphosphate <=> D-Fructose 6-phosphate. Reaction R00762 (glpX), as in step 8 of reaction sequence 12.
7) D-Fructose 6-phosphate + D-Glyceraldehyde 3-phosphate <=> D-Erythrose 4-phosphate + D-Xylulose 5-phosphate. Reaction R01067 (tkt), as in step 1 of reaction sequence 23.
8) D-Erythrose 4-phosphate + Glycerone phosphate <=> Sedoheptulose 1,7-bisphosphate. Sedoheptulose 1,7-bisphosphate <=> Glycerone phosphate + D-Erythrose 4-phosphate (R01829, EC 4.1.2.13). Catalysed by fructose-bisphosphate aldolase, class I: IM701_07295.
9) From the product of step 7: D-Erythrose 4-phosphate + D-Fructose 6-phosphate <=> Sedoheptulose 7-phosphate + D-Glyceraldehyde 3-phosphate. Reaction R08575 (fsa), as in step 2 of reaction sequence 23.
10) From the product of step 8: Sedoheptulose 1,7-bisphosphate <=> Sedoheptulose 7-phosphate. Sedoheptulose 1,7-bisphosphate + H2O <=> Sedoheptulose 7-phosphate + Orthophosphate (R01845, EC 3.1.3.11, 3.1.3.37). Catalysed by fructose-1,6-bisphosphatase II / sedoheptulose-1,7-bisphosphatase: glpX.
11) Sedoheptulose 7-phosphate + D-Glyceraldehyde 3-phosphate <=> D-Ribose 5-phosphate + D-Xylulose 5-phosphate. Reaction R01641 (tkt), as in step 3 of reaction sequence 23.
12) D-Ribose 5-phosphate <=> D-Ribulose 5-phosphate. Reaction R01056 (rpiB), as in step 5 of reaction sequence 23.
13) From the product of step 11: D-Xylulose 5-phosphate <=> D-Ribulose 5-phosphate. Reaction R01529 (IM701_15130), as in step 4 of reaction sequence 23.
14) D-Ribulose 5-phosphate <=> D-Ribulose 1,5-bisphosphate. Reaction R01523.

## Reaction sequence 57
1) Pyruvate <=> (S)-2-Acetolactate. (S)-2-Acetolactate + CO2 <=> 2 Pyruvate (R00226, EC 2.2.1.6). Catalysed by acetolactate synthase I/II/III large subunit: IM701_05550, ilvB.
2) (S)-2-Acetolactate <=> 3-Hydroxy-3-methyl-2-oxobutanoic acid (R05071, EC 1.1.1.86). Catalysed by ketol-acid reductoisomerase: ilvC (IM701_06135).
3) 3-Hydroxy-3-methyl-2-oxobutanoic acid => (R)-2,3-Dihydroxy-3-methylbutanoate. (R)-2,3-Dihydroxy-3-methylbutanoate + NADP+ <=> 3-Hydroxy-3-methyl-2-oxobutanoic acid + NADPH + H+ (R04440, EC 1.1.1.86). Catalysed by ketol-acid reductoisomerase: ilvC.
Alternative to steps 2-3: (S)-2-Acetolactate => (R)-2,3-Dihydroxy-3-methylbutanoate. (R)-2,3-Dihydroxy-3-methylbutanoate + NADP+ <=> (S)-2-Acetolactate + NADPH + H+ (R04439, EC 1.1.1.86). Catalysed by ketol-acid reductoisomerase: ilvC.
4) (R)-2,3-Dihydroxy-3-methylbutanoate <=> 3-Methyl-2-oxobutanoic acid. (R)-2,3-Dihydroxy-3-methylbutanoate <=> 3-Methyl-2-oxobutanoic acid + H2O (R04441, EC 4.2.1.9). Catalysed by dihydroxy-acid dehydratase: ilvD (IM701_08870).
5) 3-Methyl-2-oxobutanoic acid <=> L-Valine. L-Valine + 2-Oxoglutarate <=> 3-Methyl-2-oxobutanoic acid + L-Glutamate (R01214, EC 2.6.1.42). Catalysed by branched-chain amino acid aminotransferase: IM701_01435.
6) New starting compound: 2-Oxobutanoate <=> (S)-2-Aceto-2-hydroxybutanoate. Pyruvate + 2-Oxobutanoate <=> (S)-2-Aceto-2-hydroxybutanoate + CO2 (R08648, EC 2.2.1.6). Catalysed by acetolactate synthase I/II/III large subunit: IM701_05550, ilvB.
7) (S)-2-Aceto-2-hydroxybutanoate <=> (R)-3-Hydroxy-3-methyl-2-oxopentanoate (R05069, EC 1.1.1.86). Catalysed by ketol-acid reductoisomerase: ilvC.
8) (R)-3-Hydroxy-3-methyl-2-oxopentanoate => (R)-2,3-Dihydroxy-3-methylpentanoate. (R)-2,3-Dihydroxy-3-methylpentanoate + NADP+ <=> (R)-3-Hydroxy-3-methyl-2-oxopentanoate + NADPH + H+ (R05068, EC 1.1.1.86). Catalysed by ketol-acid reductoisomerase: ilvC.
9) (R)-2,3-Dihydroxy-3-methylpentanoate <=> (S)-3-Methyl-2-oxopentanoic acid. (R)-2,3-Dihydroxy-3-methylpentanoate <=> (S)-3-Methyl-2-oxopentanoic acid + H2O (R05070, EC 4.2.1.9). Catalysed by dihydroxy-acid dehydratase: ilvD.
10) (S)-3-Methyl-2-oxopentanoic acid <=> L-Isoleucine. L-Isoleucine + 2-Oxoglutarate <=> (S)-3-Methyl-2-oxopentanoic acid + L-Glutamate (R02199, EC 2.6.1.42). Catalysed by branched-chain amino acid aminotransferase: IM701_01435.

## Reaction sequence 58 (genes listed for only part of it)
1) GTP <=> Formamidopyrimidine nucleoside triphosphate. GTP + H2O <=> Formamidopyrimidine nucleoside triphosphate (R00428, EC 3.5.4.16). Catalysed by GTP cyclohydrolase IA: folE (IM701_08040), folE (IM701_11975), folE (IM701_17705).
2) Formamidopyrimidine nucleoside triphosphate <=> 2,5-Diaminopyrimidine nucleoside triphosphate. Formamidopyrimidine nucleoside triphosphate + H2O <=> 2,5-Diaminopyrimidine nucleoside triphosphate + Formate (R05046, EC 3.5.4.16). Catalysed by GTP cyclohydrolase IA: folE.
3) 2,5-Diaminopyrimidine nucleoside triphosphate <=> 2,5-Diamino-6-(5'-triphosphoryl-3',4'-trihydroxy-2'-oxopentyl)-amino-4-oxopyrimidine (R05048, EC 3.5.4.16). Catalysed by GTP cyclohydrolase IA: folE.
4) 2,5-Diamino-6-(5'-triphosphoryl-3',4'-trihydroxy-2'-oxopentyl)-amino-4-oxopyrimidine <=> 7,8-Dihydroneopterin 3'-triphosphate. 7,8-Dihydroneopterin 3'-triphosphate + H2O <=> 2,5-Diamino-6-(5'-triphosphoryl-3',4'-trihydroxy-2'-oxopentyl)-amino-4-oxopyrimidine (R04639, EC 3.5.4.16). Catalysed by GTP cyclohydrolase IA: folE.
5) 7,8-Dihydroneopterin 3'-triphosphate <=> Dihydroneopterin phosphate. Reaction R04638.
6) Dihydroneopterin phosphate <=> 7,8-Dihydroneopterin. Reaction R04621.
7) 7,8-Dihydroneopterin <=> 6-(Hydroxymethyl)-7,8-dihydropterin. 7,8-Dihydroneopterin <=> Glycolaldehyde + 6-(Hydroxymethyl)-7,8-dihydropterin (R03504, EC 4.1.2.25). Catalysed by 7,8-dihydroneopterin aldolase/epimerase/oxygenase: IM701_03295.
8) 6-(Hydroxymethyl)-7,8-dihydropterin <=> 6-Hydroxymethyl-7,8-dihydropterin diphosphate. ATP + 6-(Hydroxymethyl)-7,8-dihydropterin <=> AMP + 6-Hydroxymethyl-7,8-dihydropterin diphosphate (R03503, EC 2.7.6.3). Catalysed by 2-amino-4-hydroxy-6-hydroxymethyldihydropteridine diphosphokinase: folK (IM701_01650).
9) From the product of step 7: 6-(Hydroxymethyl)-7,8-dihydropterin <=> Dihydropteroate. 6-(Hydroxymethyl)-7,8-dihydropterin + 4-Aminobenzoate <=> Dihydropteroate + H2O (R03066, EC 2.5.1.15). Catalysed by dihydropteroate synthase: folP (IM701_08570); dihydropteroate synthase type 1: sul1 (IM701_19785).
10) From the product of step 8: 6-Hydroxymethyl-7,8-dihydropterin diphosphate <=> Dihydropteroate. 6-Hydroxymethyl-7,8-dihydropterin diphosphate + 4-Aminobenzoate <=> Diphosphate + Dihydropteroate (R03067, EC 2.5.1.15). Catalysed by dihydropteroate synthase: folP; dihydropteroate synthase type 1: sul1.
11) Dihydropteroate <=> Dihydrofolate. ATP + Dihydropteroate + L-Glutamate <=> ADP + Orthophosphate + Dihydrofolate (R02237, EC 6.3.2.12, 6.3.2.17). Catalysed by dihydrofolate synthase / folylpolyglutamate synthase: IM701_11620.
12) Dihydrofolate <=> Tetrahydrofolate. Tetrahydrofolate + NAD+ <=> Dihydrofolate + NADH + H+ (R00936, EC 1.5.1.3). Catalysed by dihydrofolate reductase: IM701_00675. Alternatively: Tetrahydrofolate + NADP+ <=> Dihydrofolate + NADPH + H+ (R00939, EC 1.5.1.3). Catalysed by dihydrofolate reductase: IM701_00675.

## Reaction sequence 59 (genes listed for only part of it)
1) Uroporphyrinogen III <=> Precorrin 2. Reaction R03194 (IM701_01420, cobA), as in step 1 of reaction sequence 6.
2) Precorrin 2 <=> Sirohydrochlorin. Precorrin 2 + NAD+ <=> Sirohydrochlorin + NADH + H+ (R03947, EC 1.3.1.76). Catalysed by uroporphyrin-III C-methyltransferase / precorrin-2 dehydrogenase / sirohydrochlorin ferrochelatase: IM701_01420.
3) Sirohydrochlorin <=> Cobalt-sirohydrochlorin. Reaction R05807.
4) Cobalt-sirohydrochlorin <=> Cobalt-factor III. Cobalt-sirohydrochlorin + S-Adenosyl-L-methionine <=> Cobalt-factor III + S-Adenosyl-L-homocysteine (R05808, EC 2.1.1.151). Catalysed by precorrin-2/cobalt-factor-2 C20-methyltransferase: cobI.
5) Cobalt-factor III <=> Cobalt-precorrin 4. S-Adenosyl-L-methionine + Cobalt-factor III + Reduced acceptor <=> S-Adenosyl-L-homocysteine + Cobalt-precorrin 4 + Acceptor (R11580, EC 2.1.1.272). Catalysed by precorrin-3B C17-methyltransferase / cobalt-factor III methyltransferase: cobJ.
6) Cobalt-precorrin 4 <=> Cobalt-precorrin 5A. Cobalt-precorrin 4 + S-Adenosyl-L-methionine <=> Cobalt-precorrin 5A + S-Adenosyl-L-homocysteine (R05810, EC 2.1.1.271). Catalysed by precorrin-4/cobalt-precorrin-4 C11-methyltransferase: cobM.
7) Cobalt-precorrin 5A <=> Cobalt-precorrin 5B. Cobalt-precorrin 5A + H2O <=> Cobalt-precorrin 5B + Acetaldehyde (R07772, EC 3.7.1.12). Catalysed by cobalt-precorrin 5A hydrolase: IM701_21465.
8) Cobalt-precorrin 5B <=> Cobalt-precorrin 6. Reaction R07773.
9) Cobalt-precorrin 6 <=> Cobalt-dihydro-precorrin 6. Cobalt-precorrin 6 + NADH + H+ <=> Cobalt-dihydro-precorrin 6 + NAD+ (R05812, EC 1.3.1.106). Catalysed by precorrin-6A/cobalt-precorrin-6A reductase: IM701_21475.
10) Cobalt-dihydro-precorrin 6 <=> Cobalt-precorrin 7. Cobalt-dihydro-precorrin 6 + S-Adenosyl-L-methionine <=> Cobalt-precorrin 7 + S-Adenosyl-L-homocysteine + CO2 (R07774, EC 2.1.1.196). Catalysed by precorrin-6B C5,15-methyltransferase / cobalt-precorrin-6B C5,C15-methyltransferase: cbiE.
11) Cobalt-precorrin 7 <=> Cobalt-precorrin 8. Cobalt-precorrin 7 + S-Adenosyl-L-methionine <=> Cobalt-precorrin 8 + S-Adenosyl-L-homocysteine (R07775, EC 2.1.1.289). Catalysed by precorrin-6B C5,15-methyltransferase / cobalt-precorrin-6B C5,C15-methyltransferase: cbiE.
12) Cobalt-precorrin 8 <=> Cobyrinate (R05814, EC 5.4.99.60). Catalysed by precorrin-8X/cobalt-precorrin-8 methylmutase: IM701_21490.
13) Cobyrinate <=> Cob(II)yrinate a,c diamide. Cobyrinate + 2 L-Glutamine + 2 ATP + 2 H2O <=> Cob(II)yrinate a,c diamide + 2 L-Glutamate + 2 ADP + 2 Orthophosphate (R05815, EC 6.3.5.11). Catalysed by cobyrinic acid a,c-diamide synthase: IM701_21455.

## Reaction sequence 60 (genes listed for only part of it)
1) beta-D-Glucose 6-phosphate <=> D-Glucono-1,5-lactone 6-phosphate. Reaction R02736 (zwf), as in step 1 of reaction sequence 28. Alternatively: beta-D-Glucose 6-phosphate + NAD+ <=> D-Glucono-1,5-lactone 6-phosphate + NADH + H+ (R10907, EC 1.1.1.363). Catalysed by glucose-6-phosphate 1-dehydrogenase: zwf.
2) D-Glucono-1,5-lactone 6-phosphate <=> 6-Phospho-D-gluconate. Reaction R02035 (IM701_08270), as in step 2 of reaction sequence 28.
3) 6-Phospho-D-gluconate <=> D-Ribulose 5-phosphate. Reaction R01528 or R10221.
4) D-Ribulose 5-phosphate <=> D-Xylulose 5-phosphate. Reaction R01529 (IM701_15130), as in step 4 of reaction sequence 23.
5) From the product of step 3: D-Ribulose 5-phosphate <=> D-Ribose 5-phosphate. Reaction R01056 (rpiB), as in step 5 of reaction sequence 23.
6) D-Ribose 5-phosphate + D-Xylulose 5-phosphate <=> Sedoheptulose 7-phosphate + D-Glyceraldehyde 3-phosphate. Reaction R01641 (tkt), as in step 3 of reaction sequence 23.
7) Sedoheptulose 7-phosphate + D-Glyceraldehyde 3-phosphate <=> D-Erythrose 4-phosphate + D-Fructose 6-phosphate. Reaction R08575 (fsa), as in step 2 of reaction sequence 23.
8) D-Erythrose 4-phosphate + D-Xylulose 5-phosphate <=> D-Fructose 6-phosphate + D-Glyceraldehyde 3-phosphate. Reaction R01067 (tkt), as in step 1 of reaction sequence 23.
9) D-Fructose 6-phosphate <=> alpha-D-Glucose 6-phosphate. alpha-D-Glucose 6-phosphate <=> D-Fructose 6-phosphate (R13199, EC 5.3.1.9). Catalysed by glucose-6-phosphate isomerase: pgi (IM701_08750).
10) alpha-D-Glucose 6-phosphate <=> beta-D-Glucose 6-phosphate (R02739, EC 5.3.1.9). Catalysed by glucose-6-phosphate isomerase: pgi.

## Reaction sequence 61
1) GTP <=> 2,5-Diamino-6-(5-phospho-D-ribosylamino)pyrimidin-4(3H)-one. GTP + 4 H2O <=> Formate + 2,5-Diamino-6-(5-phospho-D-ribosylamino)pyrimidin-4(3H)-one + 2 Orthophosphate (R00425, EC 3.5.4.25). Catalysed by GTP cyclohydrolase II: ribA (IM701_00760); 3,4-dihydroxy 2-butanone 4-phosphate synthase / GTP cyclohydrolase II: ribB (IM701_15760), ribB (IM701_19200).

The pathway described above: Metabolic pathways - Novosphingobium sp. ES2-1
KEGG pathway novo01100
